TRUNC_100 (petemeng/metagenomics-best-practices): L-threonine degradation I
Organism: an organism or community that the file does not name
8 reactions and 3 genes.

reaction | equation | compartment | EC | gene rule | PMID
rxn00165_c0: L-serine ammonia-lyase | L-Serine → Pyruvate + NH3 | cytosol | 4.3.1.19 | TRUNC_100__k141_21507_9 | -
rxn00225_c0: ATP:acetate phosphotransferase | ATP + Acetate ⇌ ADP + Acetylphosphate | cytosol | 2.7.2.1 | TRUNC_100__k141_13204_22 | -
rxn00670_c0: propanoyl-CoA:phosphate propanoyltransferase | Phosphate + Propionyl-CoA ⇌ CoA + Propionyl phosphate | cytosol | 2.3.1.222 | TRUNC_100__k141_55353_42 | -
rxn00985_c0: ATP:propanoate phosphotransferase | ATP + Propionate ⇌ ADP + Propionyl phosphate | cytosol | 2.7.2.15, 2.7.2.1 | TRUNC_100__k141_13204_22 | -
rxn00737_c0: L-threonine ammonia-lyase (2-oxobutanoate-forming) | L-Threonine → NH3 + 2-Oxobutyrate | cytosol | 4.3.1.19 | TRUNC_100__k141_21507_9 | -
rxn01236_c0: ATP:butanoate 1-phosphotransferase | ATP + Butyrate ⇌ ADP + Butanoylphosphate | cytosol | 2.7.2.7, 2.7.2.1, 2.7.2.15, 2.7.2.14 | - | -
rxn02812_c0: ATP:branched-chain-fatty-acid 1-phosphotransferase | H+ + ATP + Isobutyrate ⇌ ADP + 2-Methylpropionyl phosphate | cytosol | 2.7.2.7, 2.7.2.1, 2.7.2.15, 2.7.2.14 | - | -
rxn44493_c0: 2-iminopropanoate deaminase | H2O + 2-iminiopropanoate → Pyruvate + NH3 | cytosol | 3.5.99.10 | - | -

Genes: TRUNC_100__k141_21507_9, TRUNC_100__k141_13204_22, TRUNC_100__k141_55353_42